One subsystem of SRR9222132.asm1 (Gibbons-Lab/2021_microbiome_course_data), a genome-scale metabolic model of an organism or community that the file does not name: 12 reactions and 7 genes.
The model file names no subsystems; reactions are grouped by the subsystem or pathway that their identifiers have in BiGG, VMH, KEGG or MetaCyc, so a group may be only a fragment of its pathway.

- DGDP + H+ + Phosphoenolpyruvate -> DGTP + Pyruvate in the cytosol. DGTP:pyruvate 2-O-phosphotransferase, cytosol (EC 2.7.1.40), encoded by k141_74_2.
- ATP + Reduced FMN -> DATP + FMN C17H19N4O9P + H2O in the cytosol. ANTDR, encoded by k141_75_129.
- ADP + ATP + 4 H+ -> P1,P3-Bis(5-adenosyl) triphosphate + Diphosphate in the cytosol. AP3S, encoded by k141_74_149.
- H2O + P1,P3-Bis(5-adenosyl) triphosphate -> ADP + AMP + 5 H+ in the cytosol. TPHAP, no gene assigned.
- ATP + Deoxyguanosine -> ADP + DGMP + H+ in the cytosol. Deoxyguanosine kinase (EC 2.7.1.113, 2.7.1.145, 2.7.1.74), encoded by k141_122_32.
- ATP + GTP + 6 H+ -> AMP + PppGpp in the cytosol. GDPDPKE, encoded by k141_122_48 or k141_72_196.
- H2O + PppGpp -> 8 H+ + Phosphate + Guanosine 3',5'-bis(diphosphate) in the cytosol. GDTPR, encoded by k141_122_48.
- H2O + PppGpp -> GTP + 7 H+ + Diphosphate in the cytosol. PPGPPDPE, encoded by k141_72_196.
- ATP + IDP <-> ADP + ITP in the cytosol. Nucleoside diphosphate kinase  ATPIDP (EC 2.7.4.6), encoded by k141_35_21.
- 2-Deoxy-D-ribose 1-phosphate + 2 H+ <-> 2-deoxy-alpha-D-ribose 1-phosphate in the cytosol. R1PI, no gene assigned.
- Reduced FMN + GTP -> DGTP + FMN C17H19N4O9P + H2O in the cytosol. RNTR2_2, encoded by k141_75_129.
- DADP + H+ + Phosphoenolpyruvate -> DATP + Pyruvate in the cytosol. DATP:pyruvate O2-phosphotransferase Purine metabolism EC:2.7.1.40, encoded by k141_74_2.

Genes: k141_74_2, k141_75_129, k141_74_149, k141_122_32, k141_122_48, k141_72_196, k141_35_21

Subsystem: Purine metabolism